AGORA2 Lachnospira multipara D15d: Pyrimidine catabolism
Organism: Lachnospira multipara D15d
7 reactions and 5 genes.
Reactions are grouped by the subsystem they have in other AGORA2 strains.

reaction | equation | compartment | EC | gene rule | PMID
DCMPDA: DCMP Deaminase | dCMP + H2O + H+ <=> dUMP + Ammonium | cytoplasm | 3.5.4.12 | C4S25_RS02855 | -
DCYTD: Deoxycytidine Deaminase | Deoxycytidine + H2O + H+ => Deoxyuridine + Ammonium | cytoplasm | 3.5.4.5 | C4S25_RS00435 | -
DUTPDP: DUTP Diphosphatase | dUTP + H2O => dUMP + H+ + Diphosphate | cytoplasm | 3.6.1.-, 3.6.1.23, 3.6.1.9 | C4S25_RS02415 | -
UP4GH: P1,P4-Bis(5-nucleosyl)-tetraphosphate nucleotidohydrolase | H2O + P1,P4-Bis(5-uridyl) tetraphosphate; UppppU <=> 2 H+ + UMP + UTP | cytoplasm | 3.6.1.17 | C4S25_RS00100 | -
CYTD: Cytidine Deaminase | Cytidine + H2O + H+ => Ammonium + Uridine | cytoplasm | 3.5.4.5 | C4S25_RS00435 | -
PYNP2r: Pyrimidine-Nucleoside Phosphorylase (Uracil) | phosphate + Uridine <=> alpha-D-Ribose 1-phosphate + uracil | cytoplasm | 2.4.2.2, 2.4.2.3 | C4S25_RS00995 | -
PYNP1r: pyrimidine nucleoside phosphorylase cytosine | cytosine + alpha-D-Ribose 1-phosphate <=> Cytidine + phosphate | cytoplasm | 2.4.2.2 | C4S25_RS00995 | -

Genes: C4S25_RS00435, C4S25_RS02855, C4S25_RS02415, C4S25_RS00995, C4S25_RS00100